AGORA2 Yersinia enterocolitica subsp palearctica PhRBD Ye1, a genome-scale metabolic model of Yersinia enterocolitica subsp palearctica PhRBD Ye1: subsystems with one or two reactions

Chlorocyclohexane and chlorobenzene degradation
1. 2-chloro-2,5-dihydro-5-oxofuran-2-acetate lyase (decyclizing)
   2-Chloro-cis,cis-muconate + proton <-> Hydrochloric Acid + trans-4-Carboxymethylenebut-2-en-4-olide  (cytosol)
   Genes: WP_005166403.1
2. (2R)-2-chloro-2,5-dihydro-5-oxofuran-2-acetate lyase (ring-opening)
   2-Chloro-2,5-dihydro-5-oxofuran-2-acetate <-> 3-Chloro-cis,cis-muconate + proton  (cytosol)
   Genes: WP_005166403.1

Carbon fixation pathways in prokaryotes
1. 3-Hydroxypropionyl-CoA hydro-lyase
   3-hydroxypropanoyl-CoA(4-) <-> Water + acryloyl-CoA(4-)  (cytosol)
   Genes: (IOK_RS14560 or IOK_RS02215 or WP_005165875.1) or (WP_005159259.1 or IOK_RS13265)

Glycine, serine and threonine metabolism
1. 2-Aminobut-2-enoate aminohydrolase (spontaneous)
   2-Aminobut-2-enoate + Water <-> 2-Oxobutanoate + Ammonium  (cytosol)
   Genes: IOK_RS11585

Steroid metabolism
1. Acetyl-CoA:cortisol O-acetyltransferase
   Acetyl-CoA + cortisol <-> Coenzyme A + Hydrocortisone acetate  (cytosol)
   Genes: WP_005164711.1
2. 3alpha,7alpha,24-trihydroxy-5beta-cholestanoyl-CoA oxidoreductase (NAD)
   25(S)-trihydroxycoprostanoyl-CoA + Nicotinamide adenine dinucleotide <-> 3a,7a-Dihydroxy-5b-24-oxocholestanoyl-CoA + proton + Nicotinamide adenine dinucleotide - reduced  (cytosol)
   Genes: IOK_RS02215 or IOK_RS14560

Ether lipid metabolism
1. Acyl-CoA:1-O-alk-1-enyl-glycero-3-phosphocholine 2-O-acyltransferase
   Acyl coenzyme A + 1-Alkenylglycerophosphocholine <-> Choline plasmalogen + Coenzyme A + proton  (cytosol)
   Genes: WP_005164734.1

Atrazine degradation
1. biuret amidohydrolase
   Biuret + Water <-> Allophanate + Ammonium  (cytosol)
   Genes: WP_004709217.1 or IOK_RS00485
2. Biuret amidohydrolase
   Biuret + Water + proton <-> Carbon dioxide + Ammonium + Urea  (cytosol)
   Genes: WP_004709217.1 or IOK_RS00485

Transport, extracellular
1. Benzamide diffusion extracellular to periplasm
   Benzamide [extracellular space] <-> Benzamide [periplasm]

C5-branched dibasic acid metabolism
1. (3S)-citryl-CoA oxaloacetate-lyase (acetyl-CoA-forming)
   (3S)-Citryl-CoA <-> Acetyl-CoA + proton + Oxaloacetate  (cytosol)
   Genes: IOK_RS15655 or WP_005157949.1

Oxidative phosphorylation
1. Cytochrome c peroxidase, EC 1.11.1.5
   2 Ferrocytochrome C + Hydrogen peroxide + 2 proton -> 2 Ferricytochrome c + 2 Water  (cytosol)
   Genes: WP_005165136.1
2. Inorganic Diphosphatase, EC 3.6.1.1
   Water + Diphosphate -> proton + 2 hydrogenphosphate  (cytosol)
   Genes: (IOK_RS18510 or WP_002210169.1) or WP_005160783.1

Diphthamide synthesis
1. Diphthine:ammonia ligase (ADP-forming)
   ATP + Ammonium + Peptide diphthine <-> ADP + proton + Peptide diphthamide + hydrogenphosphate  (cytosol)
   Genes: WP_005159458.1

Nicotine degradation
1. 2,6-dihydroxypseudooxynicotine hydrolase
   2,6-Dihydroxypseudooxynicotine + Water <-> 2,6-Dihydroxypyridine + 4-Methylaminobutyrate + proton  (cytosol)
   Genes: IOK_RS16155
2. 2,3-Dimethylmalate pyruvate-lyase
   2,3-Dimethylmalate <-> Propionate + Pyruvate  (cytosol)
   Genes: WP_005159268.1

Diterpenoid biosynthesis
1. (Gibberellin-9),2-oxoglutarate:oxygen oxidoreductase (3beta-hydroxylating)
   2-Oxoglutarate + Gibberellin A9 + O2 <-> Carbon dioxide + Gibberellin A4 + Succinate  (cytosol)
   Genes: WP_005159786.1
2. (Gibberellin-20),2-oxoglutarate:oxygen oxidoreductase (3beta-hydroxylating)
   2-Oxoglutarate + Gibberellin 20 + O2 -> Carbon dioxide + Gibberellin 1 + Succinate  (cytosol)
   Genes: WP_005159786.1

tRNA Charging
1. glutamyl-tRNA reductase, EC 1.2.1.70
   L-Glutamyl-tRNA(Glu) + proton + Nicotinamide adenine dinucleotide phosphate - reduced -> L-Glutamate 1-semialdehyde + Nicotinamide adenine dinucleotide phosphate + tRNA (Glu)  (cytosol)
   Genes: WP_005161325.1 or IOK_RS10040
2. Glutamyl-tRNA synthetase, EC 6.1.1.17
   ATP + L-glutamate + tRNA (Glu) -> AMP + L-Glutamyl-tRNA(Glu) + Diphosphate  (cytosol)
   Genes: IOK_RS03810

Tetrahydrobiopterin metabolism
1. GTP Cyclohydrolase I, EC 3.5.4.16
   GTP + Water -> 7,8-dihydroneopterin 3-triphosphate(4-) + Formate + proton  (cytosol)
   Genes: 1071969.3.2269_1.peg

Inorganic ion metabolism
1. Hg:NADP+ oxidoreductase
   Mercury + Nicotinamide adenine dinucleotide phosphate <-> proton + Hg2+ + Nicotinamide adenine dinucleotide phosphate - reduced  (cytosol)
   Genes: IOK_RS16030

Glycosphingolipid metabolism
1. Beta-Galactosidase, EC 3.2.1.23
   gibberellin A1(1-) + Water -> GA2 + D-Galactose  (cytosol)
   Genes: IOK_RS04605

Arachidonic acid metabolism
1. Glutathione Peroxidase, EC 1.11.1.9
   5(S)-HPETE(1-) + 2 Reduced glutathione -> 5(S)-HETE + Oxidized glutathione + Water  (cytosol)
   Genes: IOK_RS09735 or WP_005161550.1

Biosynthesis of siderophore group nonribosomal peptides
1. isochorismatase, EC 3.3.2.1
   Water + Isochorismate -> 2,3-Dihydro-2,3-dihydroxybenzoate + Pyruvate  (cytosol)
   Genes: WP_005157226.1 or IOK_RS16985 or WP_005161919.1

Histone phosphorylation
1. [Protein]-L-serine epimerase
   Protein serine <-> [Protein]-D-serine  (cytosol)
   Genes: WP_005163793.1 or IOK_RS06085
2. ATP:protein-L-histidine N(pi)-phosphotransferase
   ATP + Protein histidine -> ADP + proton + Protein N-pros-phosphohistidine  (cytosol)
   Genes: WP_005159186.1 or IOK_RS13420 or WP_005157722.1 or IOK_RS18185

Limonene and pinene degradation
1. cis-2-Methyl-5-isopropylhexa-2,5-dienal dehydrogenase
   cis-2-Methyl-5-isopropylhexa-2,5-dienal + Water + Nicotinamide adenine dinucleotide <-> cis-2-Methyl-5-isopropylhexa-2,5-dienoic acid + 2 proton + Nicotinamide adenine dinucleotide - reduced  (cytosol)
   Genes: WP_005158505.1 or WP_005157470.1 or IOK_RS16425
2. trans-2-Methyl-5-isopropylhexa-2,5-dienal dehydrogenase
   Water + Nicotinamide adenine dinucleotide + trans-2-Methyl-5-isopropylhexa-2,5-dienal <-> 2 proton + Nicotinamide adenine dinucleotide - reduced + trans-2-Methyl-5-isopropylhexa-2,5-dienoic acid  (cytosol)
   Genes: IOK_RS16425 or WP_005157470.1 or WP_005158505.1

Naphthalene degradation
1. Spore photoproduct lyase (EC 4.1.99.-)
   2-Methylnaphthalene + Fumarate -> Naphthyl-2-methyl-succinic acid  (cytosol)
   Genes: WP_005160799.1

D-Arginine and D-ornithine metabolism
1. Ornithine racemase
   Ornithine <-> D-ornithinium(1+)  (cytosol)
   Genes: IOK_RS02215 or IOK_RS14560

Oxalate metabolism
1. Oxalate:CoA ligase (AMP-forming), EC 6.2.1.8
   ATP + Coenzyme A + proton + oxalate(2-) <-> AMP + oxalyl-CoA + Diphosphate  (cytosol)
   Genes: IOK_RS16125 or WP_005157683.1

Cyanoamino acid metabolism
1. (Z)-phenylacetaldehyde-oxime hydro-lyase
   (Z)-Phenylacetaldehyde oxime <-> Benzyl cyanide + Water  (cytosol)
   Genes: WP_005165230.1 or IOK_RS07685 or WP_005162932.1 or IOK_RS02950

CoA catabolism
1. (R)-Pantetheine Amidohydrolase, EC 3.5.1.92
   Water + pantetheine -> cysteaminium + (R)-Pantothenate  (cytosol)
   Genes: IOK_RS10185 or WP_005161236.1
2. ATP:Pantothenate 4-Phosphotransferase, EC 2.7.1.33
   N-[(R)-pantothenoyl]-L-cysteinate + ATP <-> N-((R)-4-Phosphopantothenoyl)-L-cysteine + ADP + proton  (cytosol)
   Genes: IOK_RS01665

Lipoate metabolism
1. RE1944, EC 2.3.1.65
   ATP + Lipoate <-> lipoyl-AMP(1-) + Diphosphate  (cytosol)
   Genes: IOK_RS09785

Phosphatidylinositol phosphate metabolism
1. RE3270C
   Water + 1-phosphatidyl-1D-myo-inositol 3-phosphate(3-) <-> 1-phosphatidyl-1D-myo-inositol(1-) + hydrogenphosphate  (cytosol)
   Genes: WP_005161643.1

Isoquinoline alkaloid biosynthesis
1. (R)-reticuline:NADP+ oxidoreductase
   1,2-Dehydroreticulinium + Nicotinamide adenine dinucleotide phosphate - reduced <-> Nicotinamide adenine dinucleotide phosphate + (R)-Reticuline  (cytosol)
   Genes: IOK_RS18160
2. S-Adenosyl-L-methionine:unsaturated-phospholipid methyltransferase
   S-Adenosyl-L-methionine + Phospholipid olefinic fatty acid <-> S-Adenosyl-L-homocysteine + proton + Phospholipid methylene fatty acid  (cytosol)
   Genes: IOK_RS02160

Carbon fixation in photosynthetic organisms
1. Sedoheptulose 1,7-bisphosphate 1-phosphohydrolase
   Water + Sedoheptulose 1,7-bisphosphate -> hydrogenphosphate + Sedoheptulose 7-phosphate  (cytosol)
   Genes: IOK_RS15915

Bile acid synthesis
1. Alcohol Dehydrogenase Bile Acid Biosynthesis
   Nicotinamide adenine dinucleotide + 5beta-cholestane-3alpha,7alpha,26-triol <-> proton + Nicotinamide adenine dinucleotide - reduced + 3alpha,7alpha-dihydroxy-5beta-cholestan-26-al  (cytosol)
   Genes: IOK_RS05280 or WP_005159767.1